Cardiolipin Biosynthesis CL(12:0/12:0/20:1(11Z)/22:1(9Z)) (SMP0005270, PW006068)

Organism: Saccharomyces cerevisiae
Category: Metabolite Pathway / Metabolic

Description:
The biosynthesis of cardiolipin (CL) begins in the endoplasmic reticulum. Glycerone phosphate interacts with an NADPH resulting in the release of NADP and glycerol 3-phosphate. Glycerol 3-phosphate reacts with glycerol-3-phosphate O-acyltransferase resulting in the release of 1-acyl-sn-glycerol 3-phosphate (lysophosphatidic acid or LysoPA). The resulting compound reacts with an acyl-CoA via lysophosphatidate acyltransferase, resulting in the release of a phosphatidic acid (PA or 1,2-diacyl-sn-glycerol 3-phosphate). Phosphatidic acid is transported to the mitochondrial outer membrane. Once in, it gets transported into the mitochondrial inner membrane. The phosphatidic acid reacts with cytidine triphosphate through a phosphatidate cytidyltransferase resulting in the release of a CDP-diacylglycerol (CDP-DG). The resulting compound reacts with a glycerol 3-phosphate through a CDP-diacylglycerol-glycerol-3-phosphate 3-phosphatidyltransferase resulting in the release of cytidine monophosphate and phosphatidylglycerophosphate (PGP). PGP reacts with phosphatidylglycerophosphatase GEP4 resulting in the release of phosphatidylglycerol (PG). PG reacts with a CDP-DG through a cardiolipin synthase resulting in the release of CL and cytidine monophosphate. Cardiolipin remodelling begins with the removal of an acyl chain to form 1-monolysocardiolipin (1-MLCL) via the lipase Cld1p. This is followed by the enzyme Taz1p transferring an acyl chain from a phospholipid (e.g. phosphatidylcholine) to reform cardiolipin.

Steps:
1. Hydrogen Ion + Glycerone phosphate + NADPH => NADP + Glycerol 3-phosphate
2. (2E)-Hexadecenoyl-CoA + Glycerol 3-phosphate => Coenzyme A + 1-palmitoylglycerol 3-phosphate; catalyst: Glycerol-3-phosphate O-acyltransferase (GPT2, SCT1)
3. Palmityl-CoA + 1-palmitoylglycerol 3-phosphate => Coenzyme A + PA(12:0/12:0); catalyst: oleoyl-CoA: lysophosphatidate acyltransferase (LOA1, ALE1, TGL4, SLC1, TGL5)
4. Transport: PA(12:0/12:0) [Endoplasmic Reticulum] => PA(12:0/12:0) [Mitochondrial Outer Membrane]; transporter: ERMES COMPLEX (MMM1, MDM12, MDM10, MDM34)
5. Transport: PA(12:0/12:0) [Mitochondrial Outer Membrane] => PA(12:0/12:0) [Inner Membrane]; transporter: Ups1/Mdm35p heterodimer (UPS1, MDM35)
6. Cytidine triphosphate + Hydrogen Ion + PA(12:0/12:0) => CDP-DG(12:0/12:0) + Pyrophosphate; catalyst: Phosphatidate cytidylyltransferase (CDS1, TAM41); EC 2.7.7.41
7. CDP-DG(12:0/12:0) + Glycerol 3-phosphate => Cytidine monophosphate + PGP(12:0/12:0) + Hydrogen Ion; catalyst: CDP-diacylglycerol--glycerol-3-phosphate 3-phosphatidyltransferase (PGS1); EC 2.7.8.5
8. Water + PGP(12:0/12:0) => PG(12:0/12:0) + Phosphate; catalyst: Phosphatidylglycerophosphatase GEP4, mitochondrial (GEP4); EC 3.1.3.27
9. PG(12:0/12:0) + CDP-DG(20:1(11Z)/22:1(9Z)) => Cytidine monophosphate + Hydrogen Ion + CL(12:0/12:0/20:1(11Z)/22:1(9Z)); catalyst: Cardiolipin synthase (CMP-forming) (CRD1); EC 2.7.8.41
10. CL(12:0/12:0/20:1(11Z)/22:1(9Z)) => CL(12:0/12:0/20:1(11Z)/22:1(9Z)) (the change is not specified)
11. CL(12:0/12:0/20:1(11Z)/22:1(9Z)) => 1-MLCL(0:0/16:0/16:0/16:0); catalyst: lipase Cldp1 (CENPK1137D_3078)
12. 1-MLCL(0:0/16:0/16:0/16:0) => 2-MLCL(12:0/12:0/20:1(11Z)/0:0)
13. 2-MLCL(12:0/12:0/20:1(11Z)/0:0) => 2-MLCL(12:0/12:0/20:1(11Z)/0:0) (the change is not specified)
14. 2-MLCL(12:0/12:0/20:1(11Z)/0:0) => CL(12:0/12:0/20:1(11Z)/22:1(9Z)); catalyst: transacylase Taz1p (CENPK1137D_1833)

Proteins:
Glycerol-3-phosphate O-acyltransferase 2 (GPT2, P36148); Glycerol-3-phosphate O-acyltransferase 1 (SCT1, P32784); acyl-CoA:lyso-phospholipid acyltransferase (ALE1, Q08548); Probable 1-acyl-sn-glycerol-3-phosphate acyltransferase (SLC1, P33333); Lipase 4 (TGL4, P36165); Lysophosphatidic acid:oleoyl-CoA acyltransferase 1 (LOA1, Q06508); Lipase 5 (TGL5, Q12043); CDP-diacylglycerol--glycerol-3-phosphate 3-phosphatidyltransferase (PGS1, P25578); Phosphatidate cytidylyltransferase, mitochondrial (TAM41, P53230); Phosphatidylglycerophosphatase GEP4, mitochondrial (GEP4, P38812); Protein UPS1, mitochondrial (UPS1, Q05776); Mitochondrial distribution and morphology protein 34 (MDM34, P53083); Phosphatidate cytidylyltransferase (CDS1, P38221); Mitochondrial distribution and morphology protein 35 (MDM35, O60200); Maintenance of mitochondrial morphology protein 1 (MMM1, P41800); Mitochondrial distribution and morphology protein 10 (MDM10, P18409); Mitochondrial distribution and morphology protein 12 (MDM12, Q92328); Cardiolipin synthase (CMP-forming) (CRD1, Q07560); lipase Cldp1 (CENPK1137D_3078, N1P9W4); transacylase Taz1p (CENPK1137D_1833, N1NWI7)

Metabolites:
(2E)-Hexadecenoyl-CoA; 1-MLCL(0:0/16:0/16:0/16:0); 1-palmitoylglycerol 3-phosphate; 2-MLCL(12:0/12:0/20:1(11Z)/0:0); CDP-DG(12:0/12:0); CDP-DG(20:1(11Z)/22:1(9Z)); CL(12:0/12:0/20:1(11Z)/22:1(9Z)); Coenzyme A; Cytidine monophosphate; Cytidine triphosphate; Glycerol 3-phosphate; Glycerone phosphate; Hydrogen Ion; NADP; NADPH; PA(12:0/12:0); PG(12:0/12:0); PGP(12:0/12:0); Palmityl-CoA; Phosphate; Pyrophosphate; Water

References:
PMID 8196651, PMID 7961476, PMID 15210723, PMID 7476212, PMID 8789261, PMID 9169874, PMID 11544256, PMID 8196765, PMID 24374639, PMID 7608137, PMID 1332308, PMID 8972579, PMID 8203164